AGORA 1.03 Prevotella oralis ATCC 33269: Exchange/demand reaction
Organism: Prevotella oralis ATCC 33269
121 reactions and 103 genes.

reaction | equation | compartment | EC | gene rule | PMID
DM_atp_c_: Demand for ATP, Cytosolic | ATP + Water → ADP + proton + hydrogenphosphate | cytosol | - | g.3533.peg.1371 | -
dreplication: DNA replication | → DNA replication | cytosol | - | unknown gene and g.3533.peg.451 and g.3533.peg.585 and g.3533.peg.1580 and (g.3533.peg.484 or g.3533.peg.1251) and g.3533.peg.167 and g.3533.peg.376 and unknown gene and g.3533.peg.2040 and g.3533.peg.318 and g.3533.peg.1017 and unknown gene and g.3533.peg.1164 and g.3533.peg.767 and unknown gene and g.3533.peg.1723 and g.3533.peg.951 and unknown genes and g.3533.peg.2272 and (g.3533.peg.1111 or g.3533.peg.638 or g.3533.peg.121 or g.3533.peg.832 or g.3533.peg.2017) and unknown gene | -
pbiosynthesis: Protein biosynthesis | → Protein biosynthesis | cytosol | - | g.3533.peg.2065 and g.3533.peg.1898 and g.3533.peg.399 and g.3533.peg.2402 and g.3533.peg.838 and g.3533.peg.2122 and g.3533.peg.1219 and g.3533.peg.341 and g.3533.peg.2283 and g.3533.peg.715 and g.3533.peg.2278 and g.3533.peg.2279 and g.3533.peg.2457 and g.3533.peg.2456 and g.3533.peg.2390 and g.3533.peg.2042 and g.3533.peg.538 and g.3533.peg.2020 and g.3533.peg.2045 and g.3533.peg.2416 and g.3533.peg.2281 and unknown genes and g.3533.peg.162 and g.3533.peg.2355 and g.3533.peg.2378 and unknown gene and g.3533.peg.2089 and g.3533.peg.2041 and g.3533.peg.2383 and g.3533.peg.2324 and g.3533.peg.2207 and g.3533.peg.2130 and g.3533.peg.1247 and g.3533.peg.2139 and g.3533.peg.2149 and g.3533.peg.1365 and g.3533.peg.1042 and g.3533.peg.1653 and g.3533.peg.1659 and g.3533.peg.2297 and g.3533.peg.333 and g.3533.peg.2085 and g.3533.peg.817 and g.3533.peg.1456 and g.3533.peg.1552 and g.3533.peg.2227 and g.3533.peg.1427 and g.3533.peg.500 and g.3533.peg.2082 and g.3533.peg.1608 and unknown gene and g.3533.peg.2191 and unknown gene and g.3533.peg.1707 and g.3533.peg.1499 and g.3533.peg.2441 and g.3533.peg.642 and g.3533.peg.1268 and g.3533.peg.2414 and g.3533.peg.2051 and unknown gene and g.3533.peg.2224 and unknown gene and g.3533.peg.2164 and g.3533.peg.1845 and g.3533.peg.2148 and g.3533.peg.414 and g.3533.peg.2028 and g.3533.peg.2087 and g.3533.peg.1717 and g.3533.peg.2268 and g.3533.peg.1095 and g.3533.peg.2185 and unknown gene and g.3533.peg.2356 and g.3533.peg.761 | -
rtranscription: RNA transcription | → RNA transcription | cytosol | - | g.3533.peg.2147 and (g.3533.peg.1999 or g.3533.peg.1034 or g.3533.peg.1184 or g.3533.peg.1660) and g.3533.peg.2069 and g.3533.peg.2014 and g.3533.peg.808 and g.3533.peg.532 and unknown gene and g.3533.peg.2470 and unknown gene and g.3533.peg.96 and g.3533.peg.228 and unknown gene and g.3533.peg.2453 | -
Boundary reactions, cytosol, leaves the system: 2-(Hydroxymethyl)phenol; 5-deoxyribose; 5-Methylthio-D-ribose; cardiolipin (tetratetradecanoyl, n-C14:0); L-homocysteine.
Boundary reactions, cytosol, both ways: 4,5-dihydroxy-2,3-pentanedione; Produced biomass.
Boundary reactions, extracellular space, both ways: meso-2,6-Diaminoheptanedioate; 2-Demethylmenaquinone 8; 2-Oxobutanoate; 4-Aminobenzoate; Tyr-194 of apo-glycogenin protein (primer for glycogen synthesis); acetate; acetaldehyde; Adenine; Adenosine; Adenosylcobalamin; L-alanine; L-argininium(1+); L-aspartate(1-); calcium(2+); Cob(I)alamin; Cob(II)alamin; Cadmium; cellobiose; L-cysteinylglycine; N,N-diacetylchitobiose; Chloride; carbon dioxide; Co2+; chromate; cytosine; Cu2+; L-cysteine; Cytidine; 2-deoxyadenosine; Deoxycytidine; Deoxyguanosine; Deoxyinosine; Deoxyuridine; Fe2+; Fe3+; Formate; D-Fructose; glycolaldehyde; D-glucose; L-glutamine; Glycine; Glycerol; glycogen, structure 2 (glycogenin-1,6-{7[1,4-Glc], 4[1,4-Glc]}); glycogen, structure 4 (glycogenin-1,6-{2[1,4-Glc], [1,4-Glc]}); glycogen, structure 5 (glycogenin-2[1,4-Glc]); Guanosine; Oxidized glutathione; Guanine; proton; Water; Hydrogen sulfide; Hg2+; Hypoxanthine; Inosine; Isobutyrate, 2-Methylpropanoate; Isocaproate; Isovalerate, 3-Methylbutanoate; potassium; Lactose; L-leucine; L-lysinium(1+); Maltose; D-Mannose; mannotriose (beta-1,4); Melibiose; L-methionine; magnesium; Mn2+; Menaquinone 8; Sodium; Nicotinate; Ammonium; O2; octadecanoate (n-C18:0); Ornithine; Lead; L-phenylalanine; Protoheme; hydrogenphosphate; (R)-Pantothenate; propionate; L-proline; Pyridoxamine; Pyridoxal; Pyridoxine; Ubiquinone-8; Raffinose; L-Rhamnose; Salicin; L-serine; Siroheme; sulfate; Spermidine; starch, structure 1 (1,6-{7[1,4-Glc], 4[1,4-Glc]}); starch, structure 2 (1,6-{2[1,4-Glc], [1,4-Glc]}); Stachyose; Succinate; Sucrose; Thiamin; L-threonine; Thymidine; L-tryptophan; thiosulfate(2-); tetradecanoate (n-C14:0); L-tyrosine; uracil; Uridine; L-valine; aldehydo-D-xylose; Zinc.